Path2Models BMID000000142205: Arginine and proline metabolism
Organism: Chlamydia trachomatis L2b/795
1 reaction and 1 gene.
The model assigns no subsystems; reactions are grouped by the KEGG pathway of their KEGG reaction, so a group may be only a fragment of its pathway. Arrows are two-way because the pipeline did not curate directions.

- H(+) + L-argininium(1+) <=> CO(2) + agmatinium(2+) in the intracellular. L-arginine carboxy-lyase (agmatine-forming) (EC 4.1.1.19), encoded by MetaCyc_GJU4_394_MONOMER.